Path2Models BMID000000142235: Arginine and proline metabolism
Organism: Escherichia coli (strain B / BL21-DE3)
56 reactions and 79 genes.
The model assigns no subsystems; reactions are grouped by the KEGG pathway of their KEGG reaction, so a group may be only a fragment of its pathway. Arrows are two-way because the pipeline did not curate directions.

- H(+) + L-glutamine zwitterion + ADP + phosphate <=> NH4(+) + ATP + L-glutamate in the intracellular. L-Glutamate:ammonia ligase (ADP-forming) (EC 6.3.1.2), encoded by B21_03704 or B21_00441 or B21_01492 or MetaCyc_GIYE_3791_MONOMER.
- H2O + NADP(+) + L-glutamate <=> H(+) + NH4(+) + 2-oxoglutarate + NADPH in the intracellular. L-Glutamate:NADP+ oxidoreductase (deaminating) (EC 1.4.1.13, 1.4.1.2, 1.4.1.3, 1.4.1.4), encoded by B21_01718 or B21_03028 or B21_03029 or MetaCyc_GIYE_1746_MONOMER or MetaCyc_GIYE_3090_MONOMER or MetaCyc_GIYE_3091_MONOMER.
- 2-oxoglutarate + N(2)-acetyl-L-ornithine zwitterion <=> 2-acetamido-5-oxopentanoate + L-glutamate in the intracellular. N2-Acetyl-L-ornithine:2-oxoglutarate aminotransferase (EC 2.6.1.11), encoded by B21_03162 or MetaCyc_GIYE_3230_MONOMER.
- H(+) + N-acetyl-L-gamma-glutamyl phosphate(3-) + NADPH <=> 2-acetamido-5-oxopentanoate + NADP(+) + phosphate in the intracellular. N-acetyl-L-glutamate-5-semialdehyde:NADP+ 5-oxidoreductase (phosphrylating) (EC 1.2.1.38), encoded by B21_03792 or MetaCyc_GIYE_3879_MONOMER.
- 2 H2O + (S)-1-pyrroline-5-carboxylate + NADP(+) <=> H(+) + NADPH + L-glutamate in the intracellular. (S)-1-pyrroline-5-carboxylate:NADP+ oxidoreductase (EC 1.5.1.12), encoded by B21_01024.
- H2O + L-glutamine zwitterion <=> NH4(+) + L-glutamate in the intracellular. L-Glutamine amidohydrolase (EC 1.4.1.13, 1.4.7.1, 3.5.1.2, 3.5.1.38, 4.3.3.6, 6.3.5.4, 6.3.5.5), encoded by B21_00441 or B21_01492 or B21_03704 or MetaCyc_GIYE_444_MONOMER or MetaCyc_GIYE_1512_MONOMER or MetaCyc_GIYE_36_MONOMER or MetaCyc_GIYE_37_MONOMER or MetaCyc_GIYE_631_MONOMER or MetaCyc_GIYE_3090_MONOMER or MetaCyc_GIYE_3091_MONOMER.
- 2 H2O + (S)-1-pyrroline-5-carboxylate + NAD(+) <=> H(+) + NADH(2-) + L-glutamate in the intracellular. (S)-1-pyrroline-5-carboxylate:NAD+ oxidoreductase (EC 1.5.1.-, 1.5.1.12), encoded by B21_01024 or MetaCyc_GIYE_1049_MONOMER.
- H(+) + CoA + N-acetyl-L-glutamate(2-) <=> acetyl-CoA(4-) + L-glutamate in the intracellular. acetyl-CoA:L-glutamate N-acetyltransferase (EC 2.1.4.1, 2.3.1.1), encoded by B21_02627 or MetaCyc_GIYE_2683_MONOMER.
- H(+) + N-acetylputrescinium + CoA <=> putrescine + acetyl-CoA(4-) in the intracellular. acetyl-CoA:putrescine N-acetyltransferase (EC 2.3.1.57), encoded by B21_01543 or MetaCyc_GIYE_1568_MONOMER.
- H(+) + spermidine(3+) + 5'-S-methyl-5'-thioadenosine <=> putrescine + S-adenosylmethioninaminium in the intracellular. S-adenosylmethioninamine:putrescine 3-aminopropyltransferase (EC 2.5.1.16), encoded by B21_00119 or MetaCyc_GIYE_120_MONOMER.
- H(+) + S-adenosyl-L-methionine <=> CO(2) + S-adenosylmethioninaminium in the intracellular. S-adenosyl-L-methionine carboxy-lyase [(5-deoxy-5-adenosyl)(3-aminopropyl)methylsulfonium-forming] (EC 4.1.1.50), encoded by B21_00118 or MetaCyc_GIYE_119_MONOMER.
- H(+) + 5'-S-methyl-5'-thioadenosine + spermine(4+) <=> spermidine(3+) + S-adenosylmethioninaminium in the intracellular. S-adenosylmethioninamine:spermidine 3-aminopropyltransferase (EC 2.5.1.16, 2.5.1.22), encoded by B21_00119.
- 2 H(+) + carbamoyl phosphate(2-) + ADP <=> CO(2) + NH4(+) + ATP in the intracellular. ATP:carbamate phosphotransferase (EC 2.7.2.2), encoded by B21_00282 or B21_00476 or B21_02669 or B21_03661 or MetaCyc_GIYE_479_MONOMER.
- H(+) + L-argininium(1+) <=> CO(2) + agmatinium(2+) in the intracellular. L-arginine carboxy-lyase (agmatine-forming) (EC 4.1.1.19), encoded by B21_02731 or B21_03949 or MetaCyc_GIYE_2789_MONOMER or MetaCyc_GIYE_4036_MONOMER.
- H2O + agmatinium(2+) <=> urea + putrescine in the intracellular. Agmatine amidinohydrolase (EC 3.5.3.11), encoded by B21_02730 or MetaCyc_GIYE_2788_MONOMER.
- H(+) + L-ornithinium(1+) <=> putrescine + CO(2) in the intracellular. L-ornithine carboxy-lyase (putrescine-forming) (EC 4.1.1.17), encoded by B21_00641 or B21_02758 or MetaCyc_GIYE_649_MONOMER or MetaCyc_GIYE_2816_MONOMER.
- 2 H(+) + N(2)-(3-carboxylatopropionyl)-L-arginine(1-) + 2 H2O <=> N(2)-succinyl-L-ornithinate(1-) + CO(2) + 2 NH4(+) in the intracellular. N2-succinyl-L-arginine iminohydrolase (decarboxylating) (EC 2.6.1.69, 3.5.3.23), encoded by B21_01702 or MetaCyc_GIYE_1730_MONOMER.
- 3 H(+) + carbamoyl phosphate(2-) + 2 ADP + phosphate <=> CO(2) + NH4(+) + H2O + 2 ATP in the intracellular. Carbon-dioxide:ammonia ligase (ADP-forming,carbamate-phosphorylating) (EC 6.3.4.16), encoded by B21_00282 or B21_00476 or B21_02669 or B21_03661.
- gamma-L-glutamylputrescinium(1+) + H2O + dioxygen <=> gamma-glutamyl-gamma-aminobutyraldehyde + NH4(+) + hydrogen peroxide in the intracellular. R07415 (EC 1.4.3.-), encoded by B21_01289.
- H(+) + H(+) + NADH(2-) + 4-(L-gamma-glutamylamino)butanoate <=> gamma-glutamyl-gamma-aminobutyraldehyde + H2O + NAD(+) in the intracellular. R07417 (EC 1.2.1.-), encoded by B21_01288.
- 2 H(+) + 4-(L-gamma-glutamylamino)butanoate + NADPH <=> gamma-glutamyl-gamma-aminobutyraldehyde + H2O + NADP(+) in the intracellular. R07418 (EC 1.2.1.-), encoded by B21_01288.
- 2 H(+) + (S)-1-pyrroline-5-carboxylate + NADPH <=> L-proline + NADP(+) in the intracellular. L-Proline:NADP+ 5-oxidoreductase (EC 1.5.1.2), encoded by B21_00337 or B21_01024 or MetaCyc_GIYE_341_MONOMER.
- H(+) + H(+) + NADPH + 1-pyrroline-3-hydroxy-5-carboxylate <=> NADP(+) + trans-4-hydroxy-L-proline zwitterion in the intracellular. trans-4-Hydroxy-L-proline:NADP+ 5-oxidoreductase (EC 1.5.1.12, 1.5.1.2), encoded by B21_00337.
- H(+) + H(+) + NADH(2-) + 1-pyrroline-3-hydroxy-5-carboxylate <=> NAD(+) + trans-4-hydroxy-L-proline zwitterion in the intracellular. trans-4-Hydroxy-L-proline:NAD+ 5-oxidoreductase (EC 1.5.1.12, 1.5.1.2), encoded by B21_00337.
- H(+) + FADH2 + 1-pyrroline-3-hydroxy-5-carboxylate <=> trans-4-hydroxy-L-proline zwitterion + FAD in the intracellular. trans-4-Hydroxy-L-proline:(acceptor) oxidoreductase (EC 1.5.-.-, 1.5.1.12, 1.5.99.8), encoded by B21_00337.
- H(+) + H(+) + NADH(2-) + (S)-1-pyrroline-5-carboxylate <=> L-proline + NAD(+) in the intracellular. L-Proline:NAD+ 5-oxidoreductase (EC 1.5.1.2, 1.5.99.8), encoded by B21_00337 or B21_01024.
- 2 H2O + NAD(+) + 1-pyrroline-3-hydroxy-5-carboxylate <=> H(+) + NADH(2-) + 4-hydroxy-L-glutamate(1-) in the intracellular. L-1-Pyrroline-3-hydroxy-5-carboxylate:NAD+ oxidoreductase (EC 1.5.1.-, 1.5.1.12), encoded by B21_01024.
- 2 H2O + NADP(+) + 1-pyrroline-3-hydroxy-5-carboxylate <=> H(+) + 4-hydroxy-L-glutamate(1-) + NADPH in the intracellular. L-1-Pyrroline-3-hydroxy-5-carboxylate:NADP+ oxidoreductase (EC 1.5.1.12), encoded by B21_01024.
- H2O + L-4-hydroxyglutamate semialdehyde + NAD(+) <=> 2 H(+) + NADH(2-) + 4-hydroxy-L-glutamate(1-) in the intracellular. L-erythro-4-Hydroxyglutamate:NAD+ oxidoreductase (EC 1.5.1.12, 1.5.99.8), encoded by B21_01024.
- 2 H(+) + NADH(2-) + N-(3-carboxylatopropanoyl)-L-glutamate(3-) <=> N-succinyl-L-glutamic 5-semialdehyde(2-) + H2O + NAD(+) in the intracellular. N-succinyl-L-glutamate 5-semialdehyde:NAD+ oxidoreductase (EC 1.2.1.71), encoded by B21_01703 or MetaCyc_GIYE_1513_MONOMER or MetaCyc_GIYE_1731_MONOMER.
- H2O + L-glutamic 5-semialdehyde zwitterion + NAD(+) <=> 2 H(+) + NADH(2-) + L-glutamate in the intracellular. L-Glutamate 5-semialdehyde:NAD+ oxidoreductase (EC 1.5.1.12), encoded by B21_01024.
- N(2)-succinyl-L-ornithinate(1-) + 2-oxoglutarate <=> N-succinyl-L-glutamic 5-semialdehyde(2-) + L-glutamate in the intracellular. N2-succinyl-L-ornithine:2-oxoglutarate 5-aminotransferase (EC 2.6.1.81), encoded by B21_01705 or MetaCyc_GIYE_1733_MONOMER.
- succinate(2-) + L-glutamate <=> N-(3-carboxylatopropanoyl)-L-glutamate(3-) + H2O in the intracellular. N-succinyl-L-glutamate amidohydrolase (EC 3.5.1.96), encoded by B21_01701 or MetaCyc_GIYE_1729_MONOMER.
- ATP + L-glutamate <=> L-gamma-glutamyl phosphate(2-) + ADP in the intracellular. ATP:L-glutamate 5-phosphotransferase (EC 2.7.2.11), encoded by B21_00242 or MetaCyc_GIYE_246_MONOMER.
- H(+) + L-gamma-glutamyl phosphate(2-) + NADPH <=> L-glutamic 5-semialdehyde zwitterion + NADP(+) + phosphate in the intracellular. L-glutamate-5-semialdehyde:NADP+ 5-oxidoreductase (phosphorylating) (EC 1.2.1.41), encoded by B21_00243 or MetaCyc_GIYE_247_MONOMER.
- H(+) + H2O + (S)-1-pyrroline-5-carboxylate <=> L-glutamic 5-semialdehyde zwitterion in the intracellular. R03314, no gene assigned.
- L-ornithinium(1+) + 2-oxoglutarate <=> L-glutamic 5-semialdehyde zwitterion + L-glutamate in the intracellular. L-Ornithine:2-oxo-acid aminotransferase (EC 2.6.1.13), encoded by MetaCyc_GIYE_2953_MONOMER.
- H(+) + gamma-L-glutamylputrescinium(1+) + ADP + phosphate <=> putrescine + ATP + L-glutamate in the intracellular. glutamate putrescine ligase (EC 6.3.1.11), encoded by B21_01285.
- 4-(L-gamma-glutamylamino)butanoate + H2O <=> 4-aminobutanoate + L-glutamate in the intracellular. 4-(Glutamylamino)butanoate amidohydrolase (EC 3.5.1.94), encoded by B21_01286.
- H2O + 4-ammoniobutanal + NAD(+) <=> 2 H(+) + NADH(2-) + 4-aminobutanoate in the intracellular. 4-aminobutanal:NAD+ 1-oxidoreductase (EC 1.2.1.-, 1.2.1.19, 1.2.1.3), encoded by B21_01412.
- H2O + NAD(+) + L-glutamate <=> H(+) + NADH(2-) + NH4(+) + 2-oxoglutarate in the intracellular. L-glutamate:NAD+ oxidoreductase (deaminating) (EC 1.4.1.2, 1.4.1.3, 1.4.1.4), encoded by B21_01718 or B21_03028 or B21_03029.
- putrescine + 2-oxoglutarate <=> 4-ammoniobutanal + L-glutamate in the intracellular. putrescine:2-oxoglutarate aminotransferase (EC 2.6.1.29, 2.6.1.82), encoded by B21_02892.
- L-ornithinium(1+) + N-acetyl-L-glutamate(2-) <=> N(2)-acetyl-L-ornithine zwitterion + L-glutamate in the intracellular. N2-Acetyl-L-ornithine:L-glutamate N-acetyltransferase (EC 2.3.1.35), encoded by B21_03791.
- H2O + N(2)-acetyl-L-ornithine zwitterion <=> L-ornithinium(1+) + acetate in the intracellular. N2-Acetyl-L-ornithine amidohydrolase (EC 3.5.1.14, 3.5.1.16), encoded by B21_03791 or MetaCyc_GIYE_3878_MONOMER.
- H(+) + L-citrulline zwitterion + phosphate <=> L-ornithinium(1+) + carbamoyl phosphate(2-) in the intracellular. Carbamoyl-phosphate:L-ornithine carbamoyltransferase (EC 2.1.3.3), encoded by B21_04084 or MetaCyc_GIYE_4172_MONOMER.
- H2O + N-acetyl-L-citrullinate <=> L-citrulline zwitterion + acetate in the intracellular. N-acetyl-L-citrulline amidohydrolase (EC 3.5.1.16, 3.5.1.-), encoded by B21_03791 or MetaCyc_GIYE_3878_MONOMER.
- putrescine + acetate <=> N-acetylputrescinium + H2O in the intracellular. N-Acetylputrescine acetylhydrolase (EC 3.5.1.62), encoded by B21_01543.
- H(+) + diphosphate(3-) + AMP + (N(omega)-L-arginino)succinate(1-) <=> L-citrulline zwitterion + ATP + L-aspartate(1-) in the intracellular. L-Citrulline:L-aspartate ligase (AMP-forming) (EC 6.3.4.5), encoded by B21_02989 or MetaCyc_GIYE_3050_MONOMER.
- 2 H(+) + NADH(2-) + 4-acetamidobutanoate <=> 4-acetamidobutanal + H2O + NAD(+) in the intracellular. N4-Acetylaminobutanal:NAD+ oxidoreductase (EC 1.2.1.3), encoded by MetaCyc_GIYE_1513_MONOMER.
- H(+) + creatinine + H2O <=> NH4(+) + N-methylhydantoin in the intracellular. Creatinine iminohydrolase (EC 3.5.4.1, 3.5.4.21), encoded by B21_00295.
- H(+) + AH2 + (S)-1-pyrroline-5-carboxylate <=> L-proline + an oxidized electron acceptor in the intracellular. L-proline:(acceptor) oxidoreductase (EC 1.5.99.8), encoded by B21_01024 or B21_00337 or MetaCyc_GIYE_1049_MONOMER.
- D-proline zwitterion <=> L-proline in the intracellular. proline racemase (EC 5.1.1.4), no gene assigned.
- ATP + N-acetyl-L-glutamate(2-) <=> N-acetyl-L-gamma-glutamyl phosphate(3-) + ADP in the intracellular. ATP:N-acetyl-L-glutamate 5-phosphotransferase (EC 2.7.2.8), encoded by B21_03793 or MetaCyc_GIYE_3880_MONOMER.
- pyruvate + glyoxylate <=> D-4-hydroxy-2-oxoglutarate in the intracellular. D-4-Hydroxy-2-oxoglutarate glyoxylate-lyase (EC 4.1.1.3, 4.1.2.14, 4.1.3.16), encoded by B21_01809.
- H(+) + CoA + N(2)-(3-carboxylatopropionyl)-L-arginine(1-) <=> L-argininium(1+) + succinyl-CoA(5-) in the intracellular. succinyl-CoA:L-arginine N2-succinyltransferase (EC 2.3.1.109), encoded by B21_01704.
- L-argininium(1+) + fumarate(2-) <=> (N(omega)-L-arginino)succinate(1-) in the intracellular. 2-(Nomega-L-arginino)succinate arginine-lyase (fumarate-forming) (EC 4.3.2.1), encoded by B21_03794 or MetaCyc_GIYE_3881_MONOMER.